One subsystem of KBase model GCF_001578205.1, a genome-scale metabolic model of Bacillus pumilus: 10 reactions and 10 genes.
The model file names no subsystems; reactions are grouped by the subsystem or pathway that their identifiers have in BiGG, VMH, KEGG or MetaCyc, so a group may be only a fragment of its pathway.

1. UDPglucose 4-epimerase, EC 5.1.3.2
   UDP-glucose <=> UDP-galactose  (cytosol)
   Genes: UP12_RS17815 and UP12_RS16630

2. UTP:alpha-D-galactose-1-phosphate uridylyltransferase, EC 2.7.7.10
   UTP + D-Galactose 1-phosphate <=> PPi + UDP-galactose  (cytosol)
   Genes: UP12_RS17810

3. Galactitol-1-phosphate:NAD oxidoreductase, EC 1.1.1.-, 1.1.1.251
   NAD + Galactitol 1-phosphate <=> NADH + H+ + D-Tagatose 6-phosphate  (cytosol)
   Genes: UP12_RS06205

4. ATP:D-tagatose-6-phosphate 1-phosphotransferase, EC 2.7.1.11, 2.7.1.144, 2.7.1.56
   ATP + D-Tagatose 6-phosphate <=> ADP + H+ + D-Tagatose 1,6-biphosphate  (cytosol)
   Genes: (UP12_RS06965 and UP12_RS09065) or UP12_RS13105

5. D-tagatose 1,6-bisphosphate D-glyceraldehyde-3-phosphate-lyase (glycerone-phosphate-forming), EC 4.1.2.40
   D-Tagatose 1,6-biphosphate <=> Glycerone-phosphate + Glyceraldehyde3-phosphate  (cytosol)
   Genes: UP12_RS09050

6. a-galactosidase (stachyose), EC 3.2.1.22
   H2O + Stachyose => Galactose + Melitose  (cytosol)
   Genes: UP12_RS08985

7. melibiose galactohydrolase, EC 3.2.1.22
   H2O + Melibiose <=> D-Glucose + Galactose  (cytosol)
   Genes: UP12_RS08985

8. ATP:D-galactose 1-phosphotransferase, EC 2.7.1.6
   ATP + Galactose <=> ADP + H+ + D-Galactose 1-phosphate  (cytosol)
   Genes: UP12_RS17820

9. Raffinose galactohydrolase, EC 3.2.1.22
   H2O + Melitose => Sucrose + Galactose  (cytosol)
   Genes: UP12_RS08985

10. rxn03838, EC 3.2.1.22
   H2O + Manninotriose => Galactose + Melibiose  (cytosol)
   Genes: UP12_RS08985

Subsystem: Galactose metabolism